Transport reactions in Homo sapiens (part 14 of 15)
Subsystem of ecModel (SysBioChalmers/EnzymeConstrained_humanModels), a genome-scale metabolic model of Homo sapiens. It holds 3174 reactions and 329 genes.

2851. Transport of 1-Eicosatetraenoylglycerophosphocholine (Delta 8, 11, 14, 17), Sn1-Lpc (20:4) (No3) (PCHOLN204_HSABCtNo3)
   2.1786e-06 prot_O60312 [extracellular] + pmet_PCHOLN204_HSABCt [cytosol] -> ADP [cytosol] + H+ [cytosol] + Pi [cytosol] + 1-Eicosatetraenoylglycerophosphocholine (Delta 8, 11, 14, 17), Sn1-Lpc (20:4) [extracellular]
   Genes: ATP10A

2852. Transport of 1-Eicosapentenoylglycerophosphocholine (Delta 5, 8, 11, 14, 17), Sn1-Lpc (20:5), Vescicular (PCHOLN205_HSt1e), EC 3.6.3.44, 3.6.3.1
   1-Eicosapentenoylglycerophosphocholine (Delta 5, 8, 11, 14, 17), Sn1-Lpc (20:5) [extracellular] -> 1-Eicosapentenoylglycerophosphocholine (Delta 5, 8, 11, 14, 17), Sn1-Lpc (20:5) [cytosol]

2853. Transport of 1-Eicosapentenoylglycerophosphocholine (Delta 5, 8, 11, 14, 17), Sn1-Lpc (20:5) (arm) (arm_PCHOLN205_HSABCt)
   ATP + H2O + 1-Eicosapentenoylglycerophosphocholine (Delta 5, 8, 11, 14, 17), Sn1-Lpc (20:5) -> pmet_PCHOLN205_HSABCt  (cytosol)
   Genes: ATP8B1 or ABCA1 or ATP10A

2854. Transport of 1-Eicosapentenoylglycerophosphocholine (Delta 5, 8, 11, 14, 17), Sn1-Lpc (20:5) (No1) (PCHOLN205_HSABCtNo1)
   2.1786e-06 prot_O43520 [extracellular] + pmet_PCHOLN205_HSABCt [cytosol] -> ADP [cytosol] + H+ [cytosol] + Pi [cytosol] + 1-Eicosapentenoylglycerophosphocholine (Delta 5, 8, 11, 14, 17), Sn1-Lpc (20:5) [extracellular]
   Genes: ATP8B1

2855. Transport of 1-Eicosapentenoylglycerophosphocholine (Delta 5, 8, 11, 14, 17), Sn1-Lpc (20:5) (No2) (PCHOLN205_HSABCtNo2)
   2.1786e-06 prot_O95477 [extracellular] + pmet_PCHOLN205_HSABCt [cytosol] -> ADP [cytosol] + H+ [cytosol] + Pi [cytosol] + 1-Eicosapentenoylglycerophosphocholine (Delta 5, 8, 11, 14, 17), Sn1-Lpc (20:5) [extracellular]
   Genes: ABCA1

2856. Transport of 1-Eicosapentenoylglycerophosphocholine (Delta 5, 8, 11, 14, 17), Sn1-Lpc (20:5) (No3) (PCHOLN205_HSABCtNo3)
   2.1786e-06 prot_O60312 [extracellular] + pmet_PCHOLN205_HSABCt [cytosol] -> ADP [cytosol] + H+ [cytosol] + Pi [cytosol] + 1-Eicosapentenoylglycerophosphocholine (Delta 5, 8, 11, 14, 17), Sn1-Lpc (20:5) [extracellular]
   Genes: ATP10A

2857. Transport of 1-Docosatetraenoylglycerophosphocholine (Delta 7, 10, 13, 16), Sn1-Lpc (22:4), Vescicular (PCHOLN224_HSt1e), EC 3.6.3.44, 3.6.3.1
   1-Docosatetraenoylglycerophosphocholine (Delta 7, 10, 13, 16), Sn1-Lpc (22:4) [extracellular] -> 1-Docosatetraenoylglycerophosphocholine (Delta 7, 10, 13, 16), Sn1-Lpc (22:4) [cytosol]

2858. Transport of 1-Docosatetraenoylglycerophosphocholine (Delta 7, 10, 13, 16), Sn1-Lpc (22:4) (arm) (arm_PCHOLN224_HSABCt)
   ATP + H2O + 1-Docosatetraenoylglycerophosphocholine (Delta 7, 10, 13, 16), Sn1-Lpc (22:4) -> pmet_PCHOLN224_HSABCt  (cytosol)
   Genes: ATP8B1 or ABCA1 or ATP10A

2859. Transport of 1-Docosatetraenoylglycerophosphocholine (Delta 7, 10, 13, 16), Sn1-Lpc (22:4) (No1) (PCHOLN224_HSABCtNo1)
   2.1786e-06 prot_O43520 [extracellular] + pmet_PCHOLN224_HSABCt [cytosol] -> ADP [cytosol] + H+ [cytosol] + Pi [cytosol] + 1-Docosatetraenoylglycerophosphocholine (Delta 7, 10, 13, 16), Sn1-Lpc (22:4) [extracellular]
   Genes: ATP8B1

2860. Transport of 1-Docosatetraenoylglycerophosphocholine (Delta 7, 10, 13, 16), Sn1-Lpc (22:4) (No2) (PCHOLN224_HSABCtNo2)
   2.1786e-06 prot_O95477 [extracellular] + pmet_PCHOLN224_HSABCt [cytosol] -> ADP [cytosol] + H+ [cytosol] + Pi [cytosol] + 1-Docosatetraenoylglycerophosphocholine (Delta 7, 10, 13, 16), Sn1-Lpc (22:4) [extracellular]
   Genes: ABCA1

2861. Transport of 1-Docosatetraenoylglycerophosphocholine (Delta 7, 10, 13, 16), Sn1-Lpc (22:4) (No3) (PCHOLN224_HSABCtNo3)
   2.1786e-06 prot_O60312 [extracellular] + pmet_PCHOLN224_HSABCt [cytosol] -> ADP [cytosol] + H+ [cytosol] + Pi [cytosol] + 1-Docosatetraenoylglycerophosphocholine (Delta 7, 10, 13, 16), Sn1-Lpc (22:4) [extracellular]
   Genes: ATP10A

2862. Transport of 1-Docosapentenoylglycerophosphocholine (Delta 7, 10, 13, 16, 19), Sn1-Lpc (22:5)-W3, Vescicular (PCHOLN225_HSt1e), EC 3.6.3.44, 3.6.3.1
   1-Docosapentenoylglycerophosphocholine (Delta 7, 10, 13, 16, 19), Sn1-Lpc (22:5)-W3 [extracellular] -> 1-Docosapentenoylglycerophosphocholine (Delta 7, 10, 13, 16, 19), Sn1-Lpc (22:5)-W3 [cytosol]

2863. Transport of 1-Docosapentenoylglycerophosphocholine (Delta 7, 10, 13, 16, 19), Sn1-Lpc (22:5)-W3 (arm) (arm_PCHOLN225_HSABCt)
   ATP + H2O + 1-Docosapentenoylglycerophosphocholine (Delta 7, 10, 13, 16, 19), Sn1-Lpc (22:5)-W3 -> pmet_PCHOLN225_HSABCt  (cytosol)
   Genes: ATP8B1 or ABCA1 or ATP10A

2864. Transport of 1-Docosapentenoylglycerophosphocholine (Delta 7, 10, 13, 16, 19), Sn1-Lpc (22:5)-W3 (No1) (PCHOLN225_HSABCtNo1)
   2.1786e-06 prot_O43520 [extracellular] + pmet_PCHOLN225_HSABCt [cytosol] -> ADP [cytosol] + H+ [cytosol] + Pi [cytosol] + 1-Docosapentenoylglycerophosphocholine (Delta 7, 10, 13, 16, 19), Sn1-Lpc (22:5)-W3 [extracellular]
   Genes: ATP8B1

2865. Transport of 1-Docosapentenoylglycerophosphocholine (Delta 7, 10, 13, 16, 19), Sn1-Lpc (22:5)-W3 (No2) (PCHOLN225_HSABCtNo2)
   2.1786e-06 prot_O95477 [extracellular] + pmet_PCHOLN225_HSABCt [cytosol] -> ADP [cytosol] + H+ [cytosol] + Pi [cytosol] + 1-Docosapentenoylglycerophosphocholine (Delta 7, 10, 13, 16, 19), Sn1-Lpc (22:5)-W3 [extracellular]
   Genes: ABCA1

2866. Transport of 1-Docosapentenoylglycerophosphocholine (Delta 7, 10, 13, 16, 19), Sn1-Lpc (22:5)-W3 (No3) (PCHOLN225_HSABCtNo3)
   2.1786e-06 prot_O60312 [extracellular] + pmet_PCHOLN225_HSABCt [cytosol] -> ADP [cytosol] + H+ [cytosol] + Pi [cytosol] + 1-Docosapentenoylglycerophosphocholine (Delta 7, 10, 13, 16, 19), Sn1-Lpc (22:5)-W3 [extracellular]
   Genes: ATP10A

2867. Transport of 1-Docosapentenoylglycerophosphocholine (Delta 4, 7, 10, 13, 16), Sn1-Lpc (22:5)-W6, Vescicular (PCHOLN2254_HSt1e), EC 3.6.3.44, 3.6.3.1
   1-Docosapentenoylglycerophosphocholine (Delta 4, 7, 10, 13, 16), Sn1-Lpc (22:5)-W6 [extracellular] -> 1-Docosapentenoylglycerophosphocholine (Delta 4, 7, 10, 13, 16), Sn1-Lpc (22:5)-W6 [cytosol]

2868. Transport of 1-Docosapentenoylglycerophosphocholine (Delta 4, 7, 10, 13, 16), Sn1-Lpc (22:5)-W6 (arm) (arm_PCHOLN2254_HSABCt)
   ATP + H2O + 1-Docosapentenoylglycerophosphocholine (Delta 4, 7, 10, 13, 16), Sn1-Lpc (22:5)-W6 -> pmet_PCHOLN2254_HSABCt  (cytosol)
   Genes: ATP8B1 or ABCA1 or ATP10A

2869. Transport of 1-Docosapentenoylglycerophosphocholine (Delta 4, 7, 10, 13, 16), Sn1-Lpc (22:5)-W6 (No1) (PCHOLN2254_HSABCtNo1)
   2.1786e-06 prot_O43520 [extracellular] + pmet_PCHOLN2254_HSABCt [cytosol] -> ADP [cytosol] + H+ [cytosol] + Pi [cytosol] + 1-Docosapentenoylglycerophosphocholine (Delta 4, 7, 10, 13, 16), Sn1-Lpc (22:5)-W6 [extracellular]
   Genes: ATP8B1

2870. Transport of 1-Docosapentenoylglycerophosphocholine (Delta 4, 7, 10, 13, 16), Sn1-Lpc (22:5)-W6 (No2) (PCHOLN2254_HSABCtNo2)
   2.1786e-06 prot_O95477 [extracellular] + pmet_PCHOLN2254_HSABCt [cytosol] -> ADP [cytosol] + H+ [cytosol] + Pi [cytosol] + 1-Docosapentenoylglycerophosphocholine (Delta 4, 7, 10, 13, 16), Sn1-Lpc (22:5)-W6 [extracellular]
   Genes: ABCA1

2871. Transport of 1-Docosapentenoylglycerophosphocholine (Delta 4, 7, 10, 13, 16), Sn1-Lpc (22:5)-W6 (No3) (PCHOLN2254_HSABCtNo3)
   2.1786e-06 prot_O60312 [extracellular] + pmet_PCHOLN2254_HSABCt [cytosol] -> ADP [cytosol] + H+ [cytosol] + Pi [cytosol] + 1-Docosapentenoylglycerophosphocholine (Delta 4, 7, 10, 13, 16), Sn1-Lpc (22:5)-W6 [extracellular]
   Genes: ATP10A

2872. Transport of 1-Docosahexenoylglycerophosphocholine (Delta 4, 7, 10, 13, 16, 19), Sn1-Lpc (22:6), Vescicular (PCHLN225_HSt1e), EC 3.6.3.44, 3.6.3.1
   1-Docosahexenoylglycerophosphocholine (Delta 4, 7, 10, 13, 16, 19), Sn1-Lpc (22:6) [extracellular] -> 1-Docosahexenoylglycerophosphocholine (Delta 4, 7, 10, 13, 16, 19), Sn1-Lpc (22:6) [cytosol]

2873. Transport of 1-Docosahexenoylglycerophosphocholine (Delta 4, 7, 10, 13, 16, 19), Sn1-Lpc (22:6) (arm) (arm_PCHLN225_HSABCt)
   ATP + H2O + 1-Docosahexenoylglycerophosphocholine (Delta 4, 7, 10, 13, 16, 19), Sn1-Lpc (22:6) -> pmet_PCHLN225_HSABCt  (cytosol)
   Genes: ATP8B1 or ABCA1 or ATP10A

2874. Transport of 1-Docosahexenoylglycerophosphocholine (Delta 4, 7, 10, 13, 16, 19), Sn1-Lpc (22:6) (No1) (PCHLN225_HSABCtNo1)
   2.1786e-06 prot_O43520 [extracellular] + pmet_PCHLN225_HSABCt [cytosol] -> ADP [cytosol] + H+ [cytosol] + Pi [cytosol] + 1-Docosahexenoylglycerophosphocholine (Delta 4, 7, 10, 13, 16, 19), Sn1-Lpc (22:6) [extracellular]
   Genes: ATP8B1

2875. Transport of 1-Docosahexenoylglycerophosphocholine (Delta 4, 7, 10, 13, 16, 19), Sn1-Lpc (22:6) (No2) (PCHLN225_HSABCtNo2)
   2.1786e-06 prot_O95477 [extracellular] + pmet_PCHLN225_HSABCt [cytosol] -> ADP [cytosol] + H+ [cytosol] + Pi [cytosol] + 1-Docosahexenoylglycerophosphocholine (Delta 4, 7, 10, 13, 16, 19), Sn1-Lpc (22:6) [extracellular]
   Genes: ABCA1

2876. Transport of 1-Docosahexenoylglycerophosphocholine (Delta 4, 7, 10, 13, 16, 19), Sn1-Lpc (22:6) (No3) (PCHLN225_HSABCtNo3)
   2.1786e-06 prot_O60312 [extracellular] + pmet_PCHLN225_HSABCt [cytosol] -> ADP [cytosol] + H+ [cytosol] + Pi [cytosol] + 1-Docosahexenoylglycerophosphocholine (Delta 4, 7, 10, 13, 16, 19), Sn1-Lpc (22:6) [extracellular]
   Genes: ATP10A

2877. Transport of 1-Lignocericylglycerophosphocholine (24:0), Lysopc A C24, Vescicular (PCHOLN264_HSt1e), EC 3.6.3.44, 3.6.3.1
   1-Lignocericylglycerophosphocholine (24:0), Lysopc A C24 [extracellular] -> 1-Lignocericylglycerophosphocholine (24:0), Lysopc A C24 [cytosol]

2878. Transport of 1-Lignocericylglycerophosphocholine (24:0), Lysopc A C24 (arm) (arm_PCHOLN264_HSABCt)
   ATP + H2O + 1-Lignocericylglycerophosphocholine (24:0), Lysopc A C24 -> pmet_PCHOLN264_HSABCt  (cytosol)
   Genes: ATP8B1 or ABCA1 or ATP10A

2879. Transport of 1-Lignocericylglycerophosphocholine (24:0), Lysopc A C24 (No1) (PCHOLN264_HSABCtNo1)
   2.1786e-06 prot_O43520 [extracellular] + pmet_PCHOLN264_HSABCt [cytosol] -> ADP [cytosol] + H+ [cytosol] + Pi [cytosol] + 1-Lignocericylglycerophosphocholine (24:0), Lysopc A C24 [extracellular]
   Genes: ATP8B1

2880. Transport of 1-Lignocericylglycerophosphocholine (24:0), Lysopc A C24 (No2) (PCHOLN264_HSABCtNo2)
   2.1786e-06 prot_O95477 [extracellular] + pmet_PCHOLN264_HSABCt [cytosol] -> ADP [cytosol] + H+ [cytosol] + Pi [cytosol] + 1-Lignocericylglycerophosphocholine (24:0), Lysopc A C24 [extracellular]
   Genes: ABCA1

2881. Transport of 1-Lignocericylglycerophosphocholine (24:0), Lysopc A C24 (No3) (PCHOLN264_HSABCtNo3)
   2.1786e-06 prot_O60312 [extracellular] + pmet_PCHOLN264_HSABCt [cytosol] -> ADP [cytosol] + H+ [cytosol] + Pi [cytosol] + 1-Lignocericylglycerophosphocholine (24:0), Lysopc A C24 [extracellular]
   Genes: ATP10A

2882. Transport of 1-Oleoylglycerophosphocholine (Delta 9), Vescicular (PCHOLOLE_HSt1e), EC 3.6.3.44, 3.6.3.1
   1-Oleoylglycerophosphocholine (Delta 9) [extracellular] -> 1-Oleoylglycerophosphocholine (Delta 9) [cytosol]

2883. Transport of 1-Oleoylglycerophosphocholine (Delta 9) (arm) (arm_PCHOLOLE_HSABCt)
   ATP + H2O + 1-Oleoylglycerophosphocholine (Delta 9) -> pmet_PCHOLOLE_HSABCt  (cytosol)
   Genes: ATP8B1 or ABCA1 or ATP10A

2884. Transport of 1-Oleoylglycerophosphocholine (Delta 9) (No1) (PCHOLOLE_HSABCtNo1)
   2.1786e-06 prot_O43520 [extracellular] + pmet_PCHOLOLE_HSABCt [cytosol] -> ADP [cytosol] + H+ [cytosol] + Pi [cytosol] + 1-Oleoylglycerophosphocholine (Delta 9) [extracellular]
   Genes: ATP8B1

2885. Transport of 1-Oleoylglycerophosphocholine (Delta 9) (No2) (PCHOLOLE_HSABCtNo2)
   2.1786e-06 prot_O95477 [extracellular] + pmet_PCHOLOLE_HSABCt [cytosol] -> ADP [cytosol] + H+ [cytosol] + Pi [cytosol] + 1-Oleoylglycerophosphocholine (Delta 9) [extracellular]
   Genes: ABCA1

2886. Transport of 1-Oleoylglycerophosphocholine (Delta 9) (No3) (PCHOLOLE_HSABCtNo3)
   2.1786e-06 prot_O60312 [extracellular] + pmet_PCHOLOLE_HSABCt [cytosol] -> ADP [cytosol] + H+ [cytosol] + Pi [cytosol] + 1-Oleoylglycerophosphocholine (Delta 9) [extracellular]
   Genes: ATP10A

2887. Transport of 1-Palmitoylglycerophosphocholine, Vescicular (PEPALM_HSt1e), EC 3.6.3.44, 3.6.3.1
   1-Palmitoylglycerophosphocholine [extracellular] -> 1-Palmitoylglycerophosphocholine [cytosol]

2888. Transport of 1-Palmitoylglycerophosphocholine (arm) (arm_PEPALM_HSASBCt)
   ATP + H2O + 1-Palmitoylglycerophosphocholine -> pmet_PEPALM_HSASBCt  (cytosol)
   Genes: ATP8B1 or ABCA1 or ATP10A

2889. Transport of 1-Palmitoylglycerophosphocholine (No1) (PEPALM_HSASBCtNo1)
   2.1786e-06 prot_O43520 [extracellular] + pmet_PEPALM_HSASBCt [cytosol] -> ADP [cytosol] + H+ [cytosol] + Pi [cytosol] + 1-Palmitoylglycerophosphocholine [extracellular]
   Genes: ATP8B1

2890. Transport of 1-Palmitoylglycerophosphocholine (No2) (PEPALM_HSASBCtNo2)
   2.1786e-06 prot_O95477 [extracellular] + pmet_PEPALM_HSASBCt [cytosol] -> ADP [cytosol] + H+ [cytosol] + Pi [cytosol] + 1-Palmitoylglycerophosphocholine [extracellular]
   Genes: ABCA1

2891. Transport of 1-Palmitoylglycerophosphocholine (No3) (PEPALM_HSASBCtNo3)
   2.1786e-06 prot_O60312 [extracellular] + pmet_PEPALM_HSASBCt [cytosol] -> ADP [cytosol] + H+ [cytosol] + Pi [cytosol] + 1-Palmitoylglycerophosphocholine [extracellular]
   Genes: ATP10A

2892. Transport of 1-Palmitoleoylglycerophosphocholine (Delta 9), Vescicular (PCHOLPALME-HSt1e), EC 3.6.3.44, 3.6.3.1
   1-Palmitoleoylglycerophosphocholine (Delta 9) [extracellular] -> 1-Palmitoleoylglycerophosphocholine (Delta 9) [cytosol]

2893. Transport of 1-Palmitoleoylglycerophosphocholine (Delta 9) (arm) (arm_PCHOLPALME-HSABCt)
   ATP + H2O + 1-Palmitoleoylglycerophosphocholine (Delta 9) -> pmet_PCHOLPALME-HSABCt  (cytosol)
   Genes: ATP8B1 or ABCA1 or ATP10A

2894. Transport of 1-Palmitoleoylglycerophosphocholine (Delta 9) (No1) (PCHOLPALME-HSABCtNo1)
   2.1786e-06 prot_O43520 [extracellular] + pmet_PCHOLPALME-HSABCt [cytosol] -> ADP [cytosol] + H+ [cytosol] + Pi [cytosol] + 1-Palmitoleoylglycerophosphocholine (Delta 9) [extracellular]
   Genes: ATP8B1

2895. Transport of 1-Palmitoleoylglycerophosphocholine (Delta 9) (No2) (PCHOLPALME-HSABCtNo2)
   2.1786e-06 prot_O95477 [extracellular] + pmet_PCHOLPALME-HSABCt [cytosol] -> ADP [cytosol] + H+ [cytosol] + Pi [cytosol] + 1-Palmitoleoylglycerophosphocholine (Delta 9) [extracellular]
   Genes: ABCA1

2896. Transport of 1-Palmitoleoylglycerophosphocholine (Delta 9) (No3) (PCHOLPALME-HSABCtNo3)
   2.1786e-06 prot_O60312 [extracellular] + pmet_PCHOLPALME-HSABCt [cytosol] -> ADP [cytosol] + H+ [cytosol] + Pi [cytosol] + 1-Palmitoleoylglycerophosphocholine (Delta 9) [extracellular]
   Genes: ATP10A

2897. Transport of 1-Stearoylglycerophosphocholine, Vescicular (PCHOLSTE_HSt1e), EC 3.6.3.44, 3.6.3.1
   1-Stearoylglycerophosphocholine [extracellular] -> 1-Stearoylglycerophosphocholine [cytosol]

2898. Transport of 1-Stearoylglycerophosphocholine (arm) (arm_PCHOLSTE_HSABCt)
   ATP + H2O + 1-Stearoylglycerophosphocholine -> pmet_PCHOLSTE_HSABCt  (cytosol)
   Genes: ATP8B1 or ABCA1 or ATP10A

2899. Transport of 1-Stearoylglycerophosphocholine (No1) (PCHOLSTE_HSABCtNo1)
   2.1786e-06 prot_O43520 [extracellular] + pmet_PCHOLSTE_HSABCt [cytosol] -> ADP [cytosol] + H+ [cytosol] + Pi [cytosol] + 1-Stearoylglycerophosphocholine [extracellular]
   Genes: ATP8B1

2900. Transport of 1-Stearoylglycerophosphocholine (No2) (PCHOLSTE_HSABCtNo2)
   2.1786e-06 prot_O95477 [extracellular] + pmet_PCHOLSTE_HSABCt [cytosol] -> ADP [cytosol] + H+ [cytosol] + Pi [cytosol] + 1-Stearoylglycerophosphocholine [extracellular]
   Genes: ABCA1

2901. Transport of 1-Stearoylglycerophosphocholine (No3) (PCHOLSTE_HSABCtNo3)
   2.1786e-06 prot_O60312 [extracellular] + pmet_PCHOLSTE_HSABCt [cytosol] -> ADP [cytosol] + H+ [cytosol] + Pi [cytosol] + 1-Stearoylglycerophosphocholine [extracellular]
   Genes: ATP10A

2902. Transport of 1-Didecanoylglycerophosphoethanolamine (C12:0 Pe), Vescicular (PE12_HSt1e), EC 3.6.3.44, 3.6.3.1
   1-Didecanoylglycerophosphoethanolamine (C12:0 Pe) [extracellular] -> 1-Didecanoylglycerophosphoethanolamine (C12:0 Pe) [cytosol]

2903. Transport of 1-Didecanoylglycerophosphoethanolamine (C12:0 Pe) (arm) (arm_PE12_HSABCt)
   ATP + H2O + 1-Didecanoylglycerophosphoethanolamine (C12:0 Pe) -> pmet_PE12_HSABCt  (cytosol)
   Genes: ATP11A or ATP11C

2904. Transport of 1-Didecanoylglycerophosphoethanolamine (C12:0 Pe) (No1) (PE12_HSABCtNo1)
   pmet_PE12_HSABCt [cytosol] + 2.1786e-06 prot_P98196 [extracellular] -> ADP [cytosol] + H+ [cytosol] + Pi [cytosol] + 1-Didecanoylglycerophosphoethanolamine (C12:0 Pe) [extracellular]
   Genes: ATP11A

2905. Transport of 1-Didecanoylglycerophosphoethanolamine (C12:0 Pe) (No2) (PE12_HSABCtNo2)
   pmet_PE12_HSABCt [cytosol] + 2.1786e-06 prot_Q8NB49 [extracellular] -> ADP [cytosol] + H+ [cytosol] + Pi [cytosol] + 1-Didecanoylglycerophosphoethanolamine (C12:0 Pe) [extracellular]
   Genes: ATP11C

2906. Transport of 1-Tridecanoylglycerophosphoethanolamine (C13:0 Pe), Vescicular (Pe13_HSt1e), EC 3.6.3.44, 3.6.3.1
   1-Tridecanoylglycerophosphoethanolamine (C13:0 Pe) [extracellular] -> 1-Tridecanoylglycerophosphoethanolamine (C13:0 Pe) [cytosol]

2907. Transport of 1-Tridecanoylglycerophosphoethanolamine (C13:0 Pe) (arm) (arm_Pe13_HSABCt)
   ATP + H2O + 1-Tridecanoylglycerophosphoethanolamine (C13:0 Pe) -> pmet_Pe13_HSABCt  (cytosol)
   Genes: ATP11A or ATP11C

2908. Transport of 1-Tridecanoylglycerophosphoethanolamine (C13:0 Pe) (No1) (Pe13_HSABCtNo1)
   2.1786e-06 prot_P98196 [extracellular] + pmet_Pe13_HSABCt [cytosol] -> ADP [cytosol] + H+ [cytosol] + Pi [cytosol] + 1-Tridecanoylglycerophosphoethanolamine (C13:0 Pe) [extracellular]
   Genes: ATP11A

2909. Transport of 1-Tridecanoylglycerophosphoethanolamine (C13:0 Pe) (No2) (Pe13_HSABCtNo2)
   2.1786e-06 prot_Q8NB49 [extracellular] + pmet_Pe13_HSABCt [cytosol] -> ADP [cytosol] + H+ [cytosol] + Pi [cytosol] + 1-Tridecanoylglycerophosphoethanolamine (C13:0 Pe) [extracellular]
   Genes: ATP11C

2910. Transport of 1-Myristoylglycerophosphoethanolamine (C14:0 Pe), Vescicular (PE14_HSt1e), EC 3.6.3.44, 3.6.3.1
   1-Myristoylglycerophosphoethanolamine (C14:0 Pe) [extracellular] -> 1-Myristoylglycerophosphoethanolamine (C14:0 Pe) [cytosol]

2911. Transport of 1-Myristoylglycerophosphoethanolamine (C14:0 Pe) (arm) (arm_PE14_HSABCt)
   ATP + H2O + 1-Myristoylglycerophosphoethanolamine (C14:0 Pe) -> pmet_PE14_HSABCt  (cytosol)
   Genes: ATP11A or ATP11C

2912. Transport of 1-Myristoylglycerophosphoethanolamine (C14:0 Pe) (No1) (PE14_HSABCtNo1)
   2.1786e-06 prot_P98196 [extracellular] + pmet_PE14_HSABCt [cytosol] -> ADP [cytosol] + H+ [cytosol] + Pi [cytosol] + 1-Myristoylglycerophosphoethanolamine (C14:0 Pe) [extracellular]
   Genes: ATP11A

2913. Transport of 1-Myristoylglycerophosphoethanolamine (C14:0 Pe) (No2) (PE14_HSABCtNo2)
   2.1786e-06 prot_Q8NB49 [extracellular] + pmet_PE14_HSABCt [cytosol] -> ADP [cytosol] + H+ [cytosol] + Pi [cytosol] + 1-Myristoylglycerophosphoethanolamine (C14:0 Pe) [extracellular]
   Genes: ATP11C

2914. Transport of 1-Pentadecanoylglycerophosphoethanolamine (C15:0 Pe), Vescicular (PE15_HSt1e), EC 3.6.3.44, 3.6.3.1
   1-Pentadecanoylglycerophosphoethanolamine (C15:0 Pe) [extracellular] -> 1-Pentadecanoylglycerophosphoethanolamine (C15:0 Pe) [cytosol]

2915. Transport of 1-Pentadecanoylglycerophosphoethanolamine (C15:0 Pe) (arm) (arm_PE15_HSABCt)
   ATP + H2O + 1-Pentadecanoylglycerophosphoethanolamine (C15:0 Pe) -> pmet_PE15_HSABCt  (cytosol)
   Genes: ATP11A or ATP11C

2916. Transport of 1-Pentadecanoylglycerophosphoethanolamine (C15:0 Pe) (No1) (PE15_HSABCtNo1)
   2.1786e-06 prot_P98196 [extracellular] + pmet_PE15_HSABCt [cytosol] -> ADP [cytosol] + H+ [cytosol] + Pi [cytosol] + 1-Pentadecanoylglycerophosphoethanolamine (C15:0 Pe) [extracellular]
   Genes: ATP11A

2917. Transport of 1-Pentadecanoylglycerophosphoethanolamine (C15:0 Pe) (No2) (PE15_HSABCtNo2)
   2.1786e-06 prot_Q8NB49 [extracellular] + pmet_PE15_HSABCt [cytosol] -> ADP [cytosol] + H+ [cytosol] + Pi [cytosol] + 1-Pentadecanoylglycerophosphoethanolamine (C15:0 Pe) [extracellular]
   Genes: ATP11C

2918. Transport of 1-Hexadecenoylglycerophosphoethanolamine (C16:1 Pe, Delta 9), Vescicular (PE161_HSt1e), EC 3.6.3.44, 3.6.3.1
   1-Hexadecenoylglycerophosphoethanolamine (C16:1 Pe, Delta 9) [extracellular] -> 1-Hexadecenoylglycerophosphoethanolamine (C16:1 Pe, Delta 9) [cytosol]

2919. Transport of 1-Hexadecenoylglycerophosphoethanolamine (C16:1 Pe, Delta 9) (arm) (arm_PE161_HSABCt)
   ATP + H2O + 1-Hexadecenoylglycerophosphoethanolamine (C16:1 Pe, Delta 9) -> pmet_PE161_HSABCt  (cytosol)
   Genes: ATP11A or ATP11C

2920. Transport of 1-Hexadecenoylglycerophosphoethanolamine (C16:1 Pe, Delta 9) (No1) (PE161_HSABCtNo1)
   2.1786e-06 prot_P98196 [extracellular] + pmet_PE161_HSABCt [cytosol] -> ADP [cytosol] + H+ [cytosol] + Pi [cytosol] + 1-Hexadecenoylglycerophosphoethanolamine (C16:1 Pe, Delta 9) [extracellular]
   Genes: ATP11A

2921. Transport of 1-Hexadecenoylglycerophosphoethanolamine (C16:1 Pe, Delta 9) (No2) (PE161_HSABCtNo2)
   2.1786e-06 prot_Q8NB49 [extracellular] + pmet_PE161_HSABCt [cytosol] -> ADP [cytosol] + H+ [cytosol] + Pi [cytosol] + 1-Hexadecenoylglycerophosphoethanolamine (C16:1 Pe, Delta 9) [extracellular]
   Genes: ATP11C

2922. Transport of 1-Heptadecanoylglycerophosphoethanolamine (C17:0 Pe), Vescicular (PE17_HSt1e), EC 3.6.3.44, 3.6.3.1
   1-Heptadecanoylglycerophosphoethanolamine (C17:0 Pe) [extracellular] -> 1-Heptadecanoylglycerophosphoethanolamine (C17:0 Pe) [cytosol]

2923. Transport of 1-Heptadecanoylglycerophosphoethanolamine (C17:0 Pe) (arm) (arm_PE17_HSABCt)
   ATP + H2O + 1-Heptadecanoylglycerophosphoethanolamine (C17:0 Pe) -> pmet_PE17_HSABCt  (cytosol)
   Genes: ATP11A or ATP11C

2924. Transport of 1-Heptadecanoylglycerophosphoethanolamine (C17:0 Pe) (No1) (PE17_HSABCtNo1)
   2.1786e-06 prot_P98196 [extracellular] + pmet_PE17_HSABCt [cytosol] -> ADP [cytosol] + H+ [cytosol] + Pi [cytosol] + 1-Heptadecanoylglycerophosphoethanolamine (C17:0 Pe) [extracellular]
   Genes: ATP11A

2925. Transport of 1-Heptadecanoylglycerophosphoethanolamine (C17:0 Pe) (No2) (PE17_HSABCtNo2)
   2.1786e-06 prot_Q8NB49 [extracellular] + pmet_PE17_HSABCt [cytosol] -> ADP [cytosol] + H+ [cytosol] + Pi [cytosol] + 1-Heptadecanoylglycerophosphoethanolamine (C17:0 Pe) [extracellular]
   Genes: ATP11C

2926. 1-Eicosatrienoylglycerophosphoethanolamine (Delta 11, 14, 17), Lpe (20:3), Vescicular (PE203_HSt1e), EC 3.6.3.44, 3.6.3.1
   1-Eicosatrienoylglycerophosphoethanolamine (Delta 11, 14, 17), Lpe (20:3) [extracellular] -> 1-Eicosatrienoylglycerophosphoethanolamine (Delta 11, 14, 17), Lpe (20:3) [cytosol]

2927. 1-Eicosatrienoylglycerophosphoethanolamine (Delta 11, 14, 17), Lpe (20:3) (arm) (arm_PE203_HSABCt)
   ATP + H2O + 1-Eicosatrienoylglycerophosphoethanolamine (Delta 11, 14, 17), Lpe (20:3) -> pmet_PE203_HSABCt  (cytosol)
   Genes: ATP11A or ATP11C

2928. 1-Eicosatrienoylglycerophosphoethanolamine (Delta 11, 14, 17), Lpe (20:3) (No1) (PE203_HSABCtNo1)
   2.1786e-06 prot_P98196 [extracellular] + pmet_PE203_HSABCt [cytosol] -> ADP [cytosol] + H+ [cytosol] + Pi [cytosol] + 1-Eicosatrienoylglycerophosphoethanolamine (Delta 11, 14, 17), Lpe (20:3) [extracellular]
   Genes: ATP11A

2929. 1-Eicosatrienoylglycerophosphoethanolamine (Delta 11, 14, 17), Lpe (20:3) (No2) (PE203_HSABCtNo2)
   2.1786e-06 prot_Q8NB49 [extracellular] + pmet_PE203_HSABCt [cytosol] -> ADP [cytosol] + H+ [cytosol] + Pi [cytosol] + 1-Eicosatrienoylglycerophosphoethanolamine (Delta 11, 14, 17), Lpe (20:3) [extracellular]
   Genes: ATP11C

2930. Transport of 1-Docosahexenoylglyceroethanolamine (Delta 4, 7, 10, 13, 16, 19), Lpe (22:6), Vescicular (PE226_HSt1e), EC 3.6.3.44, 3.6.3.1
   1-Docosahexenoylglyceroethanolamine (Delta 4, 7, 10, 13, 16, 19), Lpe (22:6) [extracellular] -> 1-Docosahexenoylglyceroethanolamine (Delta 4, 7, 10, 13, 16, 19), Lpe (22:6) [cytosol]

2931. Transport of 1-Docosahexenoylglyceroethanolamine (Delta 4, 7, 10, 13, 16, 19), Lpe (22:6) (arm) (arm_PE226_HSABCt)
   ATP + H2O + 1-Docosahexenoylglyceroethanolamine (Delta 4, 7, 10, 13, 16, 19), Lpe (22:6) -> pmet_PE226_HSABCt  (cytosol)
   Genes: ATP11A or ATP11C

2932. Transport of 1-Docosahexenoylglyceroethanolamine (Delta 4, 7, 10, 13, 16, 19), Lpe (22:6) (No1) (PE226_HSABCtNo1)
   2.1786e-06 prot_P98196 [extracellular] + pmet_PE226_HSABCt [cytosol] -> ADP [cytosol] + H+ [cytosol] + Pi [cytosol] + 1-Docosahexenoylglyceroethanolamine (Delta 4, 7, 10, 13, 16, 19), Lpe (22:6) [extracellular]
   Genes: ATP11A

2933. Transport of 1-Docosahexenoylglyceroethanolamine (Delta 4, 7, 10, 13, 16, 19), Lpe (22:6) (No2) (PE226_HSABCtNo2)
   2.1786e-06 prot_Q8NB49 [extracellular] + pmet_PE226_HSABCt [cytosol] -> ADP [cytosol] + H+ [cytosol] + Pi [cytosol] + 1-Docosahexenoylglyceroethanolamine (Delta 4, 7, 10, 13, 16, 19), Lpe (22:6) [extracellular]
   Genes: ATP11C

2934. Transport of 2-Linoleoylglycerophosphoethanolamine, Vescicular (PE2LINL_HSt1e), EC 3.6.3.44, 3.6.3.1
   2-Linoleoylglycerophosphoethanolamine [extracellular] -> 2-Linoleoylglycerophosphoethanolamine [cytosol]

2935. Transport of 2-Linoleoylglycerophosphoethanolamine (arm) (arm_PE2LINL_HSABCt)
   ATP + H2O + 2-Linoleoylglycerophosphoethanolamine -> pmet_PE2LINL_HSABCt  (cytosol)
   Genes: ATP11A or ATP11C

2936. Transport of 2-Linoleoylglycerophosphoethanolamine (No1) (PE2LINL_HSABCtNo1)
   2.1786e-06 prot_P98196 [extracellular] + pmet_PE2LINL_HSABCt [cytosol] -> ADP [cytosol] + H+ [cytosol] + Pi [cytosol] + 2-Linoleoylglycerophosphoethanolamine [extracellular]
   Genes: ATP11A

2937. Transport of 2-Linoleoylglycerophosphoethanolamine (No2) (PE2LINL_HSABCtNo2)
   2.1786e-06 prot_Q8NB49 [extracellular] + pmet_PE2LINL_HSABCt [cytosol] -> ADP [cytosol] + H+ [cytosol] + Pi [cytosol] + 2-Linoleoylglycerophosphoethanolamine [extracellular]
   Genes: ATP11C

2938. Transport of 1-Arachidonoyl-Sn-Glycero-3-Phosphoethanolamine, Vescicular (PEAR_HSt1e), EC 3.6.3.44, 3.6.3.1
   1-Arachidonoyl-Sn-Glycero-3-Phosphoethanolamine [extracellular] -> 1-Arachidonoyl-Sn-Glycero-3-Phosphoethanolamine [cytosol]

2939. Transport of 1-Arachidonoyl-Sn-Glycero-3-Phosphoethanolamine (arm) (arm_PEAR_HSABCt)
   ATP + H2O + 1-Arachidonoyl-Sn-Glycero-3-Phosphoethanolamine -> pmet_PEAR_HSABCt  (cytosol)
   Genes: ATP11A or ATP11C

2940. Transport of 1-Arachidonoyl-Sn-Glycero-3-Phosphoethanolamine (No1) (PEAR_HSABCtNo1)
   2.1786e-06 prot_P98196 [extracellular] + pmet_PEAR_HSABCt [cytosol] -> ADP [cytosol] + H+ [cytosol] + Pi [cytosol] + 1-Arachidonoyl-Sn-Glycero-3-Phosphoethanolamine [extracellular]
   Genes: ATP11A

2941. Transport of 1-Arachidonoyl-Sn-Glycero-3-Phosphoethanolamine (No2) (PEAR_HSABCtNo2)
   2.1786e-06 prot_Q8NB49 [extracellular] + pmet_PEAR_HSABCt [cytosol] -> ADP [cytosol] + H+ [cytosol] + Pi [cytosol] + 1-Arachidonoyl-Sn-Glycero-3-Phosphoethanolamine [extracellular]
   Genes: ATP11C

2942. Transport of 1-Dihomo-Linolenoylglycerophosphoethanolamine (20:3, Delta 8, 11, 14), Vescicular (PEDH203_HSt1e), EC 3.6.3.44, 3.6.3.1
   1-Dihomo-Linolenoylglycerophosphoethanolamine (20:3, Delta 8, 11, 14) [extracellular] -> 1-Dihomo-Linolenoylglycerophosphoethanolamine (20:3, Delta 8, 11, 14) [cytosol]

2943. Transport of 1-Dihomo-Linolenoylglycerophosphoethanolamine (20:3, Delta 8, 11, 14) (arm) (arm_PEDH203_HSABCt)
   ATP + H2O + 1-Dihomo-Linolenoylglycerophosphoethanolamine (20:3, Delta 8, 11, 14) -> pmet_PEDH203_HSABCt  (cytosol)
   Genes: ATP11A or ATP11C

2944. Transport of 1-Dihomo-Linolenoylglycerophosphoethanolamine (20:3, Delta 8, 11, 14) (No1) (PEDH203_HSABCtNo1)
   2.1786e-06 prot_P98196 [extracellular] + pmet_PEDH203_HSABCt [cytosol] -> ADP [cytosol] + H+ [cytosol] + Pi [cytosol] + 1-Dihomo-Linolenoylglycerophosphoethanolamine (20:3, Delta 8, 11, 14) [extracellular]
   Genes: ATP11A

2945. Transport of 1-Dihomo-Linolenoylglycerophosphoethanolamine (20:3, Delta 8, 11, 14) (No2) (PEDH203_HSABCtNo2)
   2.1786e-06 prot_Q8NB49 [extracellular] + pmet_PEDH203_HSABCt [cytosol] -> ADP [cytosol] + H+ [cytosol] + Pi [cytosol] + 1-Dihomo-Linolenoylglycerophosphoethanolamine (20:3, Delta 8, 11, 14) [extracellular]
   Genes: ATP11C

2946. Transport of 1-Linoleoylglycerophosphoethanolamine (Delta 9, 12), Vescicular (PELINL_HSt1e), EC 3.6.3.44, 3.6.3.1
   1-Linoleoylglycerophosphoethanolamine (Delta 9,12) [extracellular] -> 1-Linoleoylglycerophosphoethanolamine (Delta 9,12) [cytosol]

2947. Transport of 1-Linoleoylglycerophosphoethanolamine (Delta 9, 12) (arm) (arm_PELINL_HSABCt)
   ATP + H2O + 1-Linoleoylglycerophosphoethanolamine (Delta 9,12) -> pmet_PELINL_HSABCt  (cytosol)
   Genes: ATP11A or ATP11C

2948. Transport of 1-Linoleoylglycerophosphoethanolamine (Delta 9, 12) (No1) (PELINL_HSABCtNo1)
   2.1786e-06 prot_P98196 [extracellular] + pmet_PELINL_HSABCt [cytosol] -> ADP [cytosol] + H+ [cytosol] + Pi [cytosol] + 1-Linoleoylglycerophosphoethanolamine (Delta 9,12) [extracellular]
   Genes: ATP11A

2949. Transport of 1-Linoleoylglycerophosphoethanolamine (Delta 9, 12) (No2) (PELINL_HSABCtNo2)
   2.1786e-06 prot_Q8NB49 [extracellular] + pmet_PELINL_HSABCt [cytosol] -> ADP [cytosol] + H+ [cytosol] + Pi [cytosol] + 1-Linoleoylglycerophosphoethanolamine (Delta 9,12) [extracellular]
   Genes: ATP11C

2950. Transport of 1-Oleoylglycerophosphoethanolamine (Delta 9), Vescicular (PEOLE_HSt1e), EC 3.6.3.1
   1-Oleoylglycerophosphoethanolamine (Delta 9) [extracellular] -> 1-Oleoylglycerophosphoethanolamine (Delta 9) [cytosol]

2951. Transport of 1-Oleoylglycerophosphoethanolamine (Delta 9) (arm) (arm_PEOLE_HSABCt)
   ATP + H2O + 1-Oleoylglycerophosphoethanolamine (Delta 9) -> pmet_PEOLE_HSABCt  (cytosol)
   Genes: ATP11A or ATP11C

2952. Transport of 1-Oleoylglycerophosphoethanolamine (Delta 9) (No1) (PEOLE_HSABCtNo1)
   2.1786e-06 prot_P98196 [extracellular] + pmet_PEOLE_HSABCt [cytosol] -> ADP [cytosol] + H+ [cytosol] + Pi [cytosol] + 1-Oleoylglycerophosphoethanolamine (Delta 9) [extracellular]
   Genes: ATP11A

2953. Transport of 1-Oleoylglycerophosphoethanolamine (Delta 9) (No2) (PEOLE_HSABCtNo2)
   2.1786e-06 prot_Q8NB49 [extracellular] + pmet_PEOLE_HSABCt [cytosol] -> ADP [cytosol] + H+ [cytosol] + Pi [cytosol] + 1-Oleoylglycerophosphoethanolamine (Delta 9) [extracellular]
   Genes: ATP11C

2954. Transport of 1-Palmitoylglycerophosphoethanolamine, Vescicular (PELPALM_HSt1e), EC 3.6.3.1
   1-Palmitoylglycerophosphoethanolamine [extracellular] -> 1-Palmitoylglycerophosphoethanolamine [cytosol]

2955. Transport of 1-Palmitoylglycerophosphoethanolamine (arm) (arm_PELPALM_HSABCt)
   ATP + H2O + 1-Palmitoylglycerophosphoethanolamine -> pmet_PELPALM_HSABCt  (cytosol)
   Genes: ATP11A or ATP11C

2956. Transport of 1-Palmitoylglycerophosphoethanolamine (No1) (PELPALM_HSABCtNo1)
   2.1786e-06 prot_P98196 [extracellular] + pmet_PELPALM_HSABCt [cytosol] -> ADP [cytosol] + H+ [cytosol] + Pi [cytosol] + 1-Palmitoylglycerophosphoethanolamine [extracellular]
   Genes: ATP11A

2957. Transport of 1-Palmitoylglycerophosphoethanolamine (No2) (PELPALM_HSABCtNo2)
   2.1786e-06 prot_Q8NB49 [extracellular] + pmet_PELPALM_HSABCt [cytosol] -> ADP [cytosol] + H+ [cytosol] + Pi [cytosol] + 1-Palmitoylglycerophosphoethanolamine [extracellular]
   Genes: ATP11C

2958. Transport of 1-Stearoylglycerophosphoethanolamine, Vescicular (PESTE_HSt1e), EC 3.6.3.1
   1-Stearoylglycerophosphoethanolamine [extracellular] -> 1-Stearoylglycerophosphoethanolamine [cytosol]

2959. Transport of 1-Stearoylglycerophosphoethanolamine (arm) (arm_PESTE_HSABCt)
   ATP + H2O + 1-Stearoylglycerophosphoethanolamine -> pmet_PESTE_HSABCt  (cytosol)
   Genes: ATP11A or ATP11C

2960. Transport of 1-Stearoylglycerophosphoethanolamine (No1) (PESTE_HSABCtNo1)
   2.1786e-06 prot_P98196 [extracellular] + pmet_PESTE_HSABCt [cytosol] -> ADP [cytosol] + H+ [cytosol] + Pi [cytosol] + 1-Stearoylglycerophosphoethanolamine [extracellular]
   Genes: ATP11A

2961. Transport of 1-Stearoylglycerophosphoethanolamine (No2) (PESTE_HSABCtNo2)
   2.1786e-06 prot_Q8NB49 [extracellular] + pmet_PESTE_HSABCt [cytosol] -> ADP [cytosol] + H+ [cytosol] + Pi [cytosol] + 1-Stearoylglycerophosphoethanolamine [extracellular]
   Genes: ATP11C

2962. Transport of Sphingomyelin (D18:0/24:1) Vescicular Transport (SPHMYLN180241_hs_t1), EC 3.6.3.1
   Sm (D18:0/24:1), Sphingomyelin [extracellular] -> Sm (D18:0/24:1), Sphingomyelin [cytosol]

2963. Transport of Sphingomyelin (D18:0/24:1), Active Transport (arm) (arm_SPHMYLN180241_hs_ATPt)
   ATP + H2O + Sm (D18:0/24:1), Sphingomyelin -> pmet_SPHMYLN180241_hs_ATPt  (cytosol)
   Genes: ABCB1 or ABCC1

2964. Transport of Sphingomyelin (D18:0/24:1), Active Transport (No1) (SPHMYLN180241_hs_ATPtNo1)
   9.4162e-05 prot_P08183 [extracellular] + pmet_SPHMYLN180241_hs_ATPt [cytosol] -> ADP [cytosol] + H+ [cytosol] + Pi [cytosol] + Sm (D18:0/24:1), Sphingomyelin [extracellular]
   Genes: ABCB1

2965. Transport of Sphingomyelin (D18:0/24:1), Active Transport (No2) (SPHMYLN180241_hs_ATPtNo2)
   9.4162e-05 prot_P33527 [extracellular] + pmet_SPHMYLN180241_hs_ATPt [cytosol] -> ADP [cytosol] + H+ [cytosol] + Pi [cytosol] + Sm (D18:0/24:1), Sphingomyelin [extracellular]
   Genes: ABCC1

2966. Transport of Sphingomyelin (D18:1/14:0), Vescicular Transport (SPHMYLN18114_hs_t1), EC 3.6.3.1
   Sm (D18:1/14:0), Sphingomyelin [extracellular] -> Sm (D18:1/14:0), Sphingomyelin [cytosol]

2967. Transport of Sphingomyelin (D18:1/14:0), Active Transport (arm) (arm_SPHMYLN18114_hs_ATPt)
   ATP + H2O + Sm (D18:1/14:0), Sphingomyelin -> pmet_SPHMYLN18114_hs_ATPt  (cytosol)
   Genes: ABCB1 or ABCC1

2968. Transport of Sphingomyelin (D18:1/14:0), Active Transport (No1) (SPHMYLN18114_hs_ATPtNo1)
   9.4162e-05 prot_P08183 [extracellular] + pmet_SPHMYLN18114_hs_ATPt [cytosol] -> ADP [cytosol] + H+ [cytosol] + Pi [cytosol] + Sm (D18:1/14:0), Sphingomyelin [extracellular]
   Genes: ABCB1

2969. Transport of Sphingomyelin (D18:1/14:0), Active Transport (No2) (SPHMYLN18114_hs_ATPtNo2)
   9.4162e-05 prot_P33527 [extracellular] + pmet_SPHMYLN18114_hs_ATPt [cytosol] -> ADP [cytosol] + H+ [cytosol] + Pi [cytosol] + Sm (D18:1/14:0), Sphingomyelin [extracellular]
   Genes: ABCC1

2970. Transport of Sphingomyelin (D18:1/15:0), Vescicular Transport (SPHMYLN18115_hs_t1), EC 3.6.3.1
   Sm (D18:1/15:0), Sphingomyelin [extracellular] -> Sm (D18:1/15:0), Sphingomyelin [cytosol]

2971. Transport of Sphingomyelin (D18:1/15:0), Active Transport (arm) (arm_SPHMYLN18115_hs_ATPt)
   ATP + H2O + Sm (D18:1/15:0), Sphingomyelin -> pmet_SPHMYLN18115_hs_ATPt  (cytosol)
   Genes: ABCB1 or ABCC1

2972. Transport of Sphingomyelin (D18:1/15:0), Active Transport (No1) (SPHMYLN18115_hs_ATPtNo1)
   9.4162e-05 prot_P08183 [extracellular] + pmet_SPHMYLN18115_hs_ATPt [cytosol] -> ADP [cytosol] + H+ [cytosol] + Pi [cytosol] + Sm (D18:1/15:0), Sphingomyelin [extracellular]
   Genes: ABCB1

2973. Transport of Sphingomyelin (D18:1/15:0), Active Transport (No2) (SPHMYLN18115_hs_ATPtNo2)
   9.4162e-05 prot_P33527 [extracellular] + pmet_SPHMYLN18115_hs_ATPt [cytosol] -> ADP [cytosol] + H+ [cytosol] + Pi [cytosol] + Sm (D18:1/15:0), Sphingomyelin [extracellular]
   Genes: ABCC1

2974. Transport of Sphingomyelin (D18:1/16:0), Vescicular Transport (SPHMYLN18116_hs_t1), EC 3.6.3.1
   Sm (D18:1/16:0), Sphingomyelin [extracellular] -> Sm (D18:1/16:0), Sphingomyelin [cytosol]

2975. Transport of Sphingomyelin (D18:1/16:0), Active Transport (arm) (arm_SPHMYLN18116_hs_ATPt)
   ATP + H2O + Sm (D18:1/16:0), Sphingomyelin -> pmet_SPHMYLN18116_hs_ATPt  (cytosol)
   Genes: ABCB1 or ABCC1

2976. Transport of Sphingomyelin (D18:1/16:0), Active Transport (No1) (SPHMYLN18116_hs_ATPtNo1)
   9.4162e-05 prot_P08183 [extracellular] + pmet_SPHMYLN18116_hs_ATPt [cytosol] -> ADP [cytosol] + H+ [cytosol] + Pi [cytosol] + Sm (D18:1/16:0), Sphingomyelin [extracellular]
   Genes: ABCB1